Vitamin B12 metabolism in Erysipelotrichaceae nov ERR1022368
Subsystem of AGORA2 Erysipelotrichaceae nov ERR1022368, a genome-scale metabolic model of Erysipelotrichaceae nov ERR1022368, version 2.01. It holds 6 reactions.

- ATP + Cobinamide + proton <-> Adenosyl cobinamide + triphosphate(5-) in the cytosol. Cobinamide adenyltransferase (EC 2.5.1.17), no gene assigned.
- Adenosyl cobinamide + ATP -> Adenosyl cobinamide phosphate + ADP + proton in the cytosol. Adenosyl cobinamide kinase (EC 2.7.1.156), no gene assigned.
- Adenosyl cobinamide phosphate + GTP + proton -> Adenosine-GDP-cobinamide + Diphosphate in the cytosol. Adenosyl cobinamide phosphate guanyltransferase (EC 2.7.1.156), no gene assigned.
- Adenosine-GDP-cobinamide + N1-(alpha-D-ribosyl)-5,6-dimethylbenzimidazole -> Adenosylcobalamin + GMP + proton in the cytosol. Adenosylcobalamin 5-phosphate synthase (EC 3.1.3.73), no gene assigned.
- 2 S-Adenosyl-L-methionine + Coproporphyrinogen III -> 2 Carbon dioxide + 2 5-Deoxyadenosine + 2 L-methionine + Protoporphyrinogen IX in the cytosol. Oxygen Independent coproporphyrinogen-III oxidase (EC 1.3.99.22), no gene assigned.
- N1-(5-Phospho-alpha-D-ribosyl)-5,6-dimethylbenzimidazole + Water -> hydrogenphosphate + N1-(alpha-D-ribosyl)-5,6-dimethylbenzimidazole in the cytosol. alpha-ribazole 5-phosphate phosphatase (EC 3.1.3.-), no gene assigned.